Phosphatidylcholine Biosynthesis PC(20:1(11Z)/14:1(9Z)) (SMP0131037)

Organism: Mus musculus
Category: Metabolite Pathway / Metabolic

Reactions among these elements
1. Ethanolamine + Adenosine triphosphate => O-Phosphoethanolamine + Adenosine diphosphate + Hydrogen Ion; enzyme: Choline/ethanolamine kinase (Chka)
2. Cytidine triphosphate + O-Phosphoethanolamine => Pyrophosphate + CDP-ethanolamine; enzyme: Ethanolamine-phosphate cytidylyltransferase (Pcyt2)
3. CDP-ethanolamine + DG(20:1(11Z)/14:1(9Z)/0:0) => Cytidine monophosphate + PE(20:1(11Z)/14:1(9Z)); enzyme: Choline/ethanolaminephosphotransferase
4. S-Adenosylmethionine + PE(20:1(11Z)/14:1(9Z)) => S-Adenosylhomocysteine + PE-NMe(20:1(11Z)/14:1(9Z)); enzyme: Phosphatidylethanolamine N-methyltransferase
5. PE-NMe(20:1(11Z)/14:1(9Z)) + S-Adenosylmethionine => PE-NMe2(20:1(11Z)/14:1(9Z)) + S-Adenosylhomocysteine; enzyme: Phosphatidylethanolamine N-methyltransferase
6. S-Adenosylmethionine + PE-NMe2(20:1(11Z)/14:1(9Z)) => S-Adenosylhomocysteine + PC(20:1(11Z)/14:1(9Z)); enzyme: Phosphatidylethanolamine N-methyltransferase
7. Choline + Adenosine triphosphate => Phosphorylcholine + Adenosine diphosphate; enzyme: Choline/ethanolamine kinase (Chka)
8. Phosphorylcholine + Cytidine triphosphate + Hydrogen Ion => CDP-Choline + Pyrophosphate; enzyme: Choline-phosphate cytidylyltransferase (Pcyt1a)
9. CDP-Choline + DG(20:1(11Z)/14:1(9Z)/0:0) => Cytidine monophosphate + Hydrogen Ion + PC(20:1(11Z)/14:1(9Z)); enzyme: Choline/ethanolaminephosphotransferase
10. PS(20:1(11Z)/14:1(9Z)) => PE(20:1(11Z)/14:1(9Z)) + Carbon dioxide; enzyme: Phosphatidylserine decarboxylase

Proteins
Ethanolamine-phosphate cytidylyltransferase (Pcyt2, Q922E4); Phosphatidylethanolamine N-methyltransferase (Pemt, Q61907); Phosphatidylethanolamine N-methyltransferase (Pemt, Q8R0I1); Choline-phosphate cytidylyltransferase; Choline/ethanolamine kinase; Choline/EthanolaminePhosphoTransferase

Genes in the diagram
Chka, Cept1

Metabolites
Adenosine diphosphate; Adenosine triphosphate; Carbon dioxide; CDP-Choline; CDP-ethanolamine; Choline; Cytidine monophosphate; Cytidine triphosphate; DG(20:1(11Z)/14:1(9Z)/0:0); Ethanolamine; Hydrogen Ion; O-Phosphoethanolamine; PC(20:1(11Z)/14:1(9Z)); PE(20:1(11Z)/14:1(9Z)); PE-NMe(20:1(11Z)/14:1(9Z)); PE-NMe2(20:1(11Z)/14:1(9Z)); Phosphorylcholine; PS(20:1(11Z)/14:1(9Z)); Pyrophosphate; S-Adenosylhomocysteine; S-Adenosylmethionine

Summary
Phosphatidylcholines (PC) are a class of phospholipids that incorporate a phosphocholine headgroup into a diacylglycerol backbone. They are the most abundant phospholipid in eukaryotic cell membranes and has both structural and signalling roles. In eukaryotes, there exist two phosphatidylcholine biosynthesis pathways: the Kennedy pathway and the methylation pathway. The Kennedy pathway begins with the direct phosphorylation of free choline into phosphocholine followed by conversion into CDP-choline and subsequently phosphatidylcholine. It is the major synthesis route in animals. The methylation pathway involves the 3 successive methylations of phosphatidylethanolamine to form phosphatidylcholine. The first reaction of the Kennedy pathway involves the cytosol-localized enzyme choline/ethanolamine kinase catalyzing the conversion of choline into phosphocholine. Second, choline-phosphate cytidylyltransferase, localized to the endoplasmic reticulum membrane, catalyzes the conversion of phosphocholine to CDP-choline. Last, choline/ethanolaminephosphotransferase catalyzes phosphatidylcholine biosynthesis from CDP-choline. It requires either magnesium or manganese ions as cofactors. A parallel Kennedy pathway forms phosphatidylethanolamine from ethanolamine - the only difference being a different enzyme, ethanolamine-phosphate cytidylyltransferase, catalyzing the second step. Phosphatidylethanolamine is also synthesized from phosphatidylserine in the mitochondrial membrane by phosphatidylserine decarboxylase. Phosphatidylethanolamine funnels into the methylation pathway in which phosphatidylethanolamine N-methyltransferase (PEMT) then catalyzes three sequential N-methylation steps to convert phosphatidylethanolamine to phosphatidylcholine. PEMT uses S-adenosyl-L-methionine as a methyl donor.

References
PMID 8307580, PMID 7918629, PMID 9148929, PMID 15489334, PMID 21183079, PMID 9714798, PMID 10706593, PMID 19468303